L_lactis_NZ9000 (DriesClose/Validation-PaRMMoSaHN): coumarin biosynthesis (via 2-coumarate)
Organism: an organism or community that the file does not name
15 reactions and 7 genes.

1. cellobiose glucohydrolase (rxn00020_c0), EC 3.2.1.21
   H2O + CELB -> 2 beta-D-Glucose  (cytosol)
   Genes: KDHFCO_01005 or KDHFCO_02295 or KDHFCO_03965 or KDHFCO_05495 or KDHFCO_07585 or KDHFCO_07590 or KDHFCO_09030

2. cellobiose glucohydrolase (rxn00222_c0), EC 3.2.1.21
   H2O + CELB -> 2 D-Glucose  (cytosol)
   Genes: KDHFCO_01005 or KDHFCO_02295 or KDHFCO_03965 or KDHFCO_05495 or KDHFCO_07585 or KDHFCO_07590 or KDHFCO_09030

3. beta-glucosidase (methyl-alpha-D-glucoside) (rxn09978_c0), EC 3.2.1.21
   H2O + alpha-Methyl-D-glucoside <-> D-Glucose + Methanol  (cytosol)
   Genes: KDHFCO_01005 or KDHFCO_02295 or KDHFCO_03965 or KDHFCO_05495 or KDHFCO_07585 or KDHFCO_07590 or KDHFCO_09030

4. beta-glucosidase (rxn09979_c0), EC 3.2.1.21
   H2O + beta-Methylglucoside <-> D-Glucose + Methanol  (cytosol)
   Genes: KDHFCO_01005 or KDHFCO_02295 or KDHFCO_03965 or KDHFCO_05495 or KDHFCO_07585 or KDHFCO_07590 or KDHFCO_09030

5. beta-D-Glucosyl-2-coumarinate glucohydrolase (rxn03402_c0), EC 3.2.1.21
   H2O + beta-D-Glucosyl-2-coumarinate -> D-Glucose + 2-Coumarinate  (cytosol)
   Genes: KDHFCO_01005 or KDHFCO_02295 or KDHFCO_03965 or KDHFCO_05495 or KDHFCO_07585 or KDHFCO_07590 or KDHFCO_09030

6. D-Glucoside glucohydrolase (rxn06403_c0), EC 3.2.1.21
   H2O + D-Glucoside -> D-Glucose + ROH  (cytosol)
   Genes: KDHFCO_01005 or KDHFCO_02295 or KDHFCO_03965 or KDHFCO_05495 or KDHFCO_07585 or KDHFCO_07590 or KDHFCO_09030

7. Cyanoglycoside glucohydrolase (rxn06823_c0), EC 3.2.1.21
   H2O + Cyanoglycoside -> D-Glucose + Cyanohydrin  (cytosol)
   Genes: KDHFCO_01005 or KDHFCO_02295 or KDHFCO_03965 or KDHFCO_05495 or KDHFCO_07585 or KDHFCO_07590 or KDHFCO_09030

8. cellobiose glucohydrolase (rxn15007_c0), EC 3.2.1.21
   H2O + beta-Cellobiose -> 2 beta-D-Glucose  (cytosol)
   Genes: KDHFCO_01005 or KDHFCO_02295 or KDHFCO_03965 or KDHFCO_05495 or KDHFCO_07585 or KDHFCO_07590 or KDHFCO_09030

9. cellobiose glucohydrolase (rxn15033_c0), EC 3.2.1.21
   H2O + alpha-Cellobiose -> 2 ALPHA-D-GLUCOSE  (cytosol)
   Genes: KDHFCO_01005 or KDHFCO_02295 or KDHFCO_03965 or KDHFCO_05495 or KDHFCO_07585 or KDHFCO_07590 or KDHFCO_09030

10. Cyanoglycoside glucohydrolase (rxn15501_c0), EC 3.2.1.21
   H2O + Cyanoglycoside -> beta-D-Glucose + Cyanohydrin  (cytosol)
   Genes: KDHFCO_01005 or KDHFCO_02295 or KDHFCO_03965 or KDHFCO_05495 or KDHFCO_07585 or KDHFCO_07590 or KDHFCO_09030

11. Cyanoglycoside glucohydrolase (rxn15502_c0), EC 3.2.1.21
   H2O + Cyanoglycoside -> Cyanohydrin + ALPHA-D-GLUCOSE  (cytosol)
   Genes: KDHFCO_01005 or KDHFCO_02295 or KDHFCO_03965 or KDHFCO_05495 or KDHFCO_07585 or KDHFCO_07590 or KDHFCO_09030

12. beta-D-Glucosyl-2-coumarinate glucohydrolase (rxn15505_c0), EC 3.2.1.21
   H2O + beta-D-Glucosyl-2-coumarinate -> beta-D-Glucose + 2-Coumarinate  (cytosol)
   Genes: KDHFCO_01005 or KDHFCO_02295 or KDHFCO_03965 or KDHFCO_05495 or KDHFCO_07585 or KDHFCO_07590 or KDHFCO_09030

13. beta-D-Glucosyl-2-coumarinate glucohydrolase (rxn15506_c0), EC 3.2.1.21
   H2O + beta-D-Glucosyl-2-coumarinate -> 2-Coumarinate + ALPHA-D-GLUCOSE  (cytosol)
   Genes: KDHFCO_01005 or KDHFCO_02295 or KDHFCO_03965 or KDHFCO_05495 or KDHFCO_07585 or KDHFCO_07590 or KDHFCO_09030

14. 1,4-beta-D-Glucan glucohydrolase (rxn15575_c0), EC 3.2.1.21
   H2O + Cellulose -> beta-D-Glucose  (cytosol)
   Genes: KDHFCO_01005 or KDHFCO_02295 or KDHFCO_03965 or KDHFCO_05495 or KDHFCO_07585 or KDHFCO_07590 or KDHFCO_09030

15. Extracellular cellulose degradation (rxn90112_c0), EC 3.2.1.21
   499 H2O + Cellulose-e0 -> 500 D-Glucose  (extracellular space)
   Genes: KDHFCO_01005 or KDHFCO_02295 or KDHFCO_03965 or KDHFCO_05495 or KDHFCO_07585 or KDHFCO_07590 or KDHFCO_09030